One subsystem of EMBL GEMs Lactobacillus crispatus ST1, a genome-scale metabolic model of Lactobacillus crispatus ST1: 90 reactions and 8 genes.
The model file names no subsystems; reactions are grouped by the subsystem or pathway that their identifiers have in BiGG, VMH, KEGG or MetaCyc, so a group may be only a fragment of its pathway.

1. Acyl-(acyl carrier protein):phosphate acyltransferase (C12:0)
   Dodecanoyl-ACP (n-C12:0ACP) + H+ + Phosphate -> Acyl carrier protein + Dodecanoly-phosphate (n-C12:0)  (cytosol)
   Genes: WP_013086525.1

2. Acyl-phosphate:glycerol-3-phosphate acyltransferase (C12:0)
   Dodecanoly-phosphate (n-C12:0) + Glycerol 3-phosphate -> 1-dodecanoyl-sn-glycerol 3-phosphate + H+ + Phosphate  (cytosol)
   Genes: WP_013086391.1

3. 1-tetradecanoyl-sn-glycerol 3-phosphate O-acyltransferase (n-C12:0), EC 2.3.1.51
   1-dodecanoyl-sn-glycerol 3-phosphate + Dodecanoyl-ACP (n-C12:0ACP) -> Acyl carrier protein + 1,2-didodecanoyl-sn-glycerol 3-phosphate  (cytosol)

4. CDP-diacylglycerol synthetase (n-C12:0), EC 2.7.7.41
   CTP + H+ + 1,2-didodecanoyl-sn-glycerol 3-phosphate -> CDP-1,2-didodecanoylglycerol + Diphosphate  (cytosol)
   Genes: WP_013085875.1

5. Phosphatidylglycerol synthase (n-C12:0), EC 2.7.8.5
   CDP-1,2-didodecanoylglycerol + Glycerol 3-phosphate -> CMP + H+ + Phosphatidylglycerophosphate (didodecanoyl, n-C12:0)  (cytosol)

6. Phosphatidylserine syntase (n-C12:0), EC 2.7.8.8
   CDP-1,2-didodecanoylglycerol + L-Serine -> CMP + H+ + Phosphatidylserine (didodecanoyl, n-C12:0)  (cytosol)

7. Phosphatidylserine decarboxylase (n-C12:0), EC 4.1.1.65
   H+ + Phosphatidylserine (didodecanoyl, n-C12:0) -> CO2 + Phosphatidylethanolamine (didodecanoyl, n-C12:0)  (cytosol)

8. Acyl-(acyl carrier protein):phosphate acyltransferase (C14:0)
   H+ + Myristoyl-ACP (n-C14:0ACP) + Phosphate -> Acyl carrier protein + Tetradecanoyl-phosphate (n-C14:0)  (cytosol)
   Genes: WP_013086525.1

9. Acyl-phosphate:glycerol-3-phosphate acyltransferase (C14:0)
   Glycerol 3-phosphate + Tetradecanoyl-phosphate (n-C14:0) -> 1-tetradecanoyl-sn-glycerol 3-phosphate + H+ + Phosphate  (cytosol)
   Genes: WP_013086391.1

10. 1-tetradecanoyl-sn-glycerol 3-phosphate O-acyltransferase (n-C14:0), EC 2.3.1.51
   1-tetradecanoyl-sn-glycerol 3-phosphate + Myristoyl-ACP (n-C14:0ACP) -> Acyl carrier protein + 1,2-ditetradecanoyl-sn-glycerol 3-phosphate  (cytosol)

11. CDP-diacylglycerol synthetase (n-C14:0), EC 2.7.7.41
   CTP + H+ + 1,2-ditetradecanoyl-sn-glycerol 3-phosphate -> CDP-1,2-ditetradecanoylglycerol + Diphosphate  (cytosol)
   Genes: WP_013085875.1

12. CDP-Diacylglycerol pyrophostatase (n-C14:0), EC 3.6.1.26
   CDP-1,2-ditetradecanoylglycerol + H2O -> CMP + 2 H+ + 1,2-ditetradecanoyl-sn-glycerol 3-phosphate  (cytosol)

13. Acyl-(acyl carrier protein):phosphate acyltransferase (C14:1)
   H+ + Phosphate + Cis-tetradec-7-enoyl-[acyl-carrier protein] (n-C14:1) -> Acyl carrier protein + Tetradecanoyl-phosphate (n-C14:1)  (cytosol)
   Genes: WP_013086525.1

14. Acylphosphatase (C14:1)
   H2O + Tetradecanoyl-phosphate (n-C14:1) -> 2 H+ + Phosphate + Tetradecenoate (n-C14:1)  (cytosol)

15. 2-acyl-glycerophospho-ethanolamine acyltransferase (n-C14:1)
   2-Acyl-sn-glycero-3-phosphoethanolamine (n-C14:1) + ATP + Tetradecenoate (n-C14:1) -> AMP + Phosphatidylethanolamine (ditetradec-7-enoyl, n-C14:1) + Diphosphate  (cytosol)

16. Acyl-(acyl carrier protein):phosphate acyltransferase (C16:0)
   H+ + Palmitoyl-ACP (n-C16:0ACP) + Phosphate -> Acyl carrier protein + Hexadecanoyl-phosphate (n-C16:0)  (cytosol)
   Genes: WP_013086525.1

17. Acyl-phosphate:glycerol-3-phosphate acyltransferase (C16:0)
   Glycerol 3-phosphate + Hexadecanoyl-phosphate (n-C16:0) -> 1-hexadecanoyl-sn-glycerol 3-phosphate + H+ + Phosphate  (cytosol)
   Genes: WP_013086391.1

18. 1-hexadecanoyl-sn-glycerol 3-phosphate O-acyltransferase (n-C16:0), EC 2.3.1.51
   1-hexadecanoyl-sn-glycerol 3-phosphate + Palmitoyl-ACP (n-C16:0ACP) -> Acyl carrier protein + 1,2-dihexadecanoyl-sn-glycerol 3-phosphate  (cytosol)

19. CDP-diacylglycerol synthetase (n-C16:0), EC 2.7.7.41
   CTP + H+ + 1,2-dihexadecanoyl-sn-glycerol 3-phosphate -> CDP-1,2-dihexadecanoylglycerol + Diphosphate  (cytosol)
   Genes: WP_013085875.1

20. Phosphatidylglycerol synthase (n-C16:0), EC 2.7.8.5
   CDP-1,2-dihexadecanoylglycerol + Glycerol 3-phosphate -> CMP + H+ + Phosphatidylglycerophosphate (dihexadecanoyl, n-C16:0)  (cytosol)

21. Acyl-(acyl carrier protein):phosphate acyltransferase (C16:1)
   H+ + Cis-hexadec-9-enoyl-[acyl-carrier protein] (n-C16:1) + Phosphate -> Acyl carrier protein + Hexadecanoyl-phosphate (n-C16:1)  (cytosol)
   Genes: WP_013086525.1

22. Acyl-phosphate:glycerol-3-phosphate acyltransferase (C16:1)
   Glycerol 3-phosphate + Hexadecanoyl-phosphate (n-C16:1) -> 1-hexadec-9-enoyl-sn-glycerol 3-phosphate + H+ + Phosphate  (cytosol)
   Genes: WP_013086391.1

23. 1-hexadec-7-enoyl-sn-glycerol 3-phosphate O-acyltransferase (n-C16:1), EC 2.3.1.51
   1-hexadec-9-enoyl-sn-glycerol 3-phosphate + Cis-hexadec-9-enoyl-[acyl-carrier protein] (n-C16:1) -> Acyl carrier protein + 1,2-dihexadec-9-enoyl-sn-glycerol 3-phosphate  (cytosol)

24. CDP-diacylglycerol synthetase (n-C16:1), EC 2.7.7.41
   CTP + H+ + 1,2-dihexadec-9-enoyl-sn-glycerol 3-phosphate -> CDP-1,2-dihexadec-9-enoylglycerol + Diphosphate  (cytosol)
   Genes: WP_013085875.1

25. CDP-Diacylglycerol pyrophostatase (n-C16:1), EC 3.6.1.26
   CDP-1,2-dihexadec-9-enoylglycerol + H2O -> CMP + 2 H+ + 1,2-dihexadec-9-enoyl-sn-glycerol 3-phosphate  (cytosol)

26. Acyl-(acyl carrier protein):phosphate acyltransferase (C18:0)
   H+ + Octadecanoyl-ACP (n-C18:0ACP) + Phosphate -> Acyl carrier protein + Octadecanoyl-phosphate (n-C18:0)  (cytosol)
   Genes: WP_013086525.1

27. Acyl-phosphate:glycerol-3-phosphate acyltransferase (C18:0)
   Glycerol 3-phosphate + Octadecanoyl-phosphate (n-C18:0) -> 1-octadecanoyl-sn-glycerol 3-phosphate + H+ + Phosphate  (cytosol)
   Genes: WP_013086391.1

28. 1-octadecanoyl-sn-glycerol 3-phosphate O-acyltransferase (n-C18:0), EC 2.3.1.51
   1-octadecanoyl-sn-glycerol 3-phosphate + Octadecanoyl-ACP (n-C18:0ACP) -> Acyl carrier protein + 1,2-dioctadecanoyl-sn-glycerol 3-phosphate  (cytosol)

29. CDP-diacylglycerol synthetase (n-C18:0), EC 2.7.7.41
   CTP + H+ + 1,2-dioctadecanoyl-sn-glycerol 3-phosphate -> CDP-1,2-dioctadecanoylglycerol + Diphosphate  (cytosol)
   Genes: WP_013085875.1

30. Phosphatidylglycerol synthase (n-C18:0), EC 2.7.8.5
   CDP-1,2-dioctadecanoylglycerol + Glycerol 3-phosphate -> CMP + H+ + Phosphatidylglycerophosphate (dioctadecanoyl, n-C18:0)  (cytosol)

31. Phosphatidylserine syntase (n-C18:0), EC 2.7.8.8
   CDP-1,2-dioctadecanoylglycerol + L-Serine -> CMP + H+ + Phosphatidylserine (dioctadecanoyl, n-C18:0)  (cytosol)

32. Phosphatidylserine decarboxylase (n-C18:0), EC 4.1.1.65
   H+ + Phosphatidylserine (dioctadecanoyl, n-C18:0) -> CO2 + Phosphatidylethanolamine (dioctadecanoyl, n-C18:0)  (cytosol)

33. Acyl-(acyl carrier protein):phosphate acyltransferase (C18:1)
   H+ + Cis-octadec-11-enoyl-[acyl-carrier protein] (n-C18:1) + Phosphate -> Acyl carrier protein + Octadecanoyl-phosphate (n-C18:1)  (cytosol)
   Genes: WP_013086525.1

34. Acyl-phosphate:glycerol-3-phosphate acyltransferase (C18:1)
   Glycerol 3-phosphate + Octadecanoyl-phosphate (n-C18:1) -> 1-octadec-11-enoyl-sn-glycerol 3-phosphate + H+ + Phosphate  (cytosol)
   Genes: WP_013086391.1

35. 1-octadec-7-enoyl-sn-glycerol 3-phosphate O-acyltransferase (n-C18:1), EC 2.3.1.51
   1-octadec-11-enoyl-sn-glycerol 3-phosphate + Cis-octadec-11-enoyl-[acyl-carrier protein] (n-C18:1) -> Acyl carrier protein + 1,2-dioctadec-11-enoyl-sn-glycerol 3-phosphate  (cytosol)

36. CDP-diacylglycerol synthetase (n-C18:1), EC 2.7.7.41
   CTP + H+ + 1,2-dioctadec-11-enoyl-sn-glycerol 3-phosphate -> CDP-1,2-dioctadec-11-enoylglycerol + Diphosphate  (cytosol)
   Genes: WP_013085875.1

37. Phosphatidylglycerol synthase (n-C18:1), EC 2.7.8.5
   CDP-1,2-dioctadec-11-enoylglycerol + Glycerol 3-phosphate -> CMP + H+ + Phosphatidylglycerophosphate (dioctadec-11-enoyl, n-C18:1)  (cytosol)

38. Phosphatidylserine syntase (n-C18:1), EC 2.7.8.8
   CDP-1,2-dioctadec-11-enoylglycerol + L-Serine -> CMP + H+ + Phosphatidylserine (dioctadec-11-enoyl, n-C18:1)  (cytosol)

39. Phosphatidylserine decarboxylase (n-C18:1), EC 4.1.1.65
   H+ + Phosphatidylserine (dioctadec-11-enoyl, n-C18:1) -> CO2 + Phosphatidylethanolamine (dioctadec-11-enoyl, n-C18:1)  (cytosol)

40. Diacylglycerol kinase (n-C12:0)
   1,2-Diacyl-sn-glycerol (didodecanoyl, n-C12:0) + ATP -> ADP + H+ + 1,2-didodecanoyl-sn-glycerol 3-phosphate  (cytosol)
   Genes: E6A57_RS02790

41. Diacylglycerol kinase (n-C14:0)
   1,2-Diacyl-sn-glycerol (ditetradecanoyl, n-C14:0) + ATP -> ADP + H+ + 1,2-ditetradecanoyl-sn-glycerol 3-phosphate  (cytosol)
   Genes: E6A57_RS02790

42. Diacylglycerol kinase (n-C14:1)
   1,2-Diacyl-sn-glycerol (ditetradec-7-enoyl, n-C14:1) + ATP -> ADP + H+ + 1,2-ditetradec-7-enoyl-sn-glycerol 3-phosphate  (cytosol)
   Genes: E6A57_RS02790

43. Diacylglycerol kinase (n-C16:0), EC 2.7.1.107
   1,2-Diacyl-sn-glycerol (dihexadecanoyl, n-C16:0) + ATP -> ADP + H+ + 1,2-dihexadecanoyl-sn-glycerol 3-phosphate  (cytosol)
   Genes: E6A57_RS02790

44. Diacylglycerol kinase (n-C16:1)
   1,2-Diacyl-sn-glycerol (dihexadec-9-enoyl, n-C16:1) + ATP -> ADP + H+ + 1,2-dihexadec-9-enoyl-sn-glycerol 3-phosphate  (cytosol)
   Genes: E6A57_RS02790

45. Diacylglycerol kinase (n-C18:0)
   1,2-Diacyl-sn-glycerol (dioctadecanoyl, n-C18:0) + ATP -> ADP + H+ + 1,2-dioctadecanoyl-sn-glycerol 3-phosphate  (cytosol)
   Genes: E6A57_RS02790

46. Diacylglycerol kinase (n-C18:1)
   1,2-Diacyl-sn-glycerol (dioctadec-11-enoyl, n-C18:1) + ATP -> ADP + H+ + 1,2-dioctadec-11-enoyl-sn-glycerol 3-phosphate  (cytosol)
   Genes: E6A57_RS02790

47. Lysophospholipase L2 (2-acylglycerophosphotidate, n-C14:0), EC 3.1.1.5
   2-tetradecanoyl-sn-glycerol 3-phosphate + H2O -> Glycerol 3-phosphate + 2 H+ + Tetradecanoate (n-C14:0)  (cytosol)

48. Glycerol-3-phosphate acyltransferase (C12:0), EC 2.3.1.15
   Dodecanoyl-ACP (n-C12:0ACP) + Glycerol 3-phosphate -> 1-dodecanoyl-sn-glycerol 3-phosphate + Acyl carrier protein  (cytosol)
   Genes: WP_013086525.1

49. Glycerol-3-phosphate acyltransferase (C14:0), EC 2.3.1.15
   Glycerol 3-phosphate + Myristoyl-ACP (n-C14:0ACP) -> 1-tetradecanoyl-sn-glycerol 3-phosphate + Acyl carrier protein  (cytosol)
   Genes: WP_013086525.1

50. Glycerol-3-phosphate acyltransferase (C16:0), EC 2.3.1.15
   Glycerol 3-phosphate + Palmitoyl-ACP (n-C16:0ACP) -> 1-hexadecanoyl-sn-glycerol 3-phosphate + Acyl carrier protein  (cytosol)
   Genes: WP_013086391.1 or WP_013086525.1

51. Glycerol-3-phosphate acyltransferase (C16:1), EC 2.3.1.15
   Glycerol 3-phosphate + Cis-hexadec-9-enoyl-[acyl-carrier protein] (n-C16:1) -> 1-hexadec-9-enoyl-sn-glycerol 3-phosphate + Acyl carrier protein  (cytosol)
   Genes: WP_013086391.1 or WP_013086525.1

52. Glycerol-3-phosphate acyltransferase (C18:0), EC 2.3.1.15
   Glycerol 3-phosphate + Octadecanoyl-ACP (n-C18:0ACP) -> 1-octadecanoyl-sn-glycerol 3-phosphate + Acyl carrier protein  (cytosol)
   Genes: WP_013086391.1 or WP_013086525.1

53. Glycerol-3-phosphate acyltransferase (C18:1), EC 2.3.1.15
   Glycerol 3-phosphate + Cis-octadec-11-enoyl-[acyl-carrier protein] (n-C18:1) -> 1-octadec-11-enoyl-sn-glycerol 3-phosphate + Acyl carrier protein  (cytosol)
   Genes: WP_013086391.1 or WP_013086525.1

54. Glycerol-3-phosphate dehydrogenase (NAD), EC 1.1.1.94
   Glycerol 3-phosphate + NAD+ <-> Dihydroxyacetone phosphate + H+ + NADH  (cytosol)
   Genes: WP_013086058.1

55. 2-acyl-glycerophospho-ethanolamine acyltransferase (n-C14:0)
   2-Acyl-sn-glycero-3-phosphoethanolamine (n-C14:0) + ATP + Tetradecanoate (n-C14:0) -> AMP + Phosphatidylethanolamine (ditetradecanoyl, n-C14:0) + Diphosphate  (cytosol)

56. Lysophospholipase L2 (2-acylglycerophosphotidate, n-C16:1)
   2-hexadec-9-enoyl-sn-glycerol 3-phosphate + H2O -> Glycerol 3-phosphate + 2 H+ + Hexadecenoate (n-C16:1)  (cytosol)

57. Lysophospholipase L2 (2-acylglycerophosphoethanolamine, n-C12:0)
   2-Acyl-sn-glycero-3-phosphoethanolamine (n-C12:0) + H2O -> Dodecanoate (n-C12:0) + Sn-Glycero-3-phosphoethanolamine + H+  (cytosol)

58. Glycerophosphodiester phosphodiesterase (Glycerophosphoethanolamine), EC 3.1.4.46
   Sn-Glycero-3-phosphoethanolamine + H2O -> Ethanolamine + Glycerol 3-phosphate + H+  (cytosol)
   Genes: WP_005720508.1 or WP_013085652.1 or WP_013085932.1

59. Lysophospholipase L2 (2-acylglycerophosphoethanolamine, n-C18:0), EC 3.1.1.5
   2-Acyl-sn-glycero-3-phosphoethanolamine (n-C18:0) + H2O -> Sn-Glycero-3-phosphoethanolamine + H+ + Octadecanoate (n-C18:0)  (cytosol)

60. Lysophospholipase L2 (2-acylglycerophosphoethanolamine, n-C18:1)
   2-Acyl-sn-glycero-3-phosphoethanolamine (n-C18:1) + H2O -> Sn-Glycero-3-phosphoethanolamine + H+ + Octadecenoate (n-C18:1)  (cytosol)

61. Lysophospholipase L2 (2-acylglycerophosphoglycerol, n-C12:0)
   2-Acyl-sn-glycero-3-phosphoglycerol (n-C12:0) + H2O -> Dodecanoate (n-C12:0) + Glycerophosphoglycerol + H+  (cytosol)

62. Glycerophosphodiester phosphodiesterase (Glycerophosphoglycerol), EC 3.1.4.46
   Glycerophosphoglycerol + H2O -> Glycerol + Glycerol 3-phosphate + H+  (cytosol)
   Genes: WP_005720508.1 or WP_013085652.1 or WP_013085932.1

63. Lysophospholipase L2 (2-acylglycerophosphoglycerol, n-C16:0)
   2-Acyl-sn-glycero-3-phosphoglycerol (n-C16:0) + H2O -> Glycerophosphoglycerol + H+ + Hexadecanoate (n-C16:0)  (cytosol)

64. 2-acyl-glycerophospho-ethanolamine acyltransferase (n-C16:0), EC 2.3.1.40
   2-Acyl-sn-glycero-3-phosphoethanolamine (n-C16:0) + ATP + Hexadecanoate (n-C16:0) -> AMP + Phosphatidylethanolamine (dihexadecanoyl, n-C16:0) + Diphosphate  (cytosol)

65. Lysophospholipase L2 (2-acylglycerophosphoglycerol, n-C18:0)
   2-Acyl-sn-glycero-3-phosphoglycerol (n-C18:0) + H2O -> Glycerophosphoglycerol + H+ + Octadecanoate (n-C18:0)  (cytosol)

66. Lysophospholipase L2 (2-acylglycerophosphoglycerol, n-C18:1)
   2-Acyl-sn-glycero-3-phosphoglycerol (n-C18:1) + H2O -> Glycerophosphoglycerol + H+ + Octadecenoate (n-C18:1)  (cytosol)

67. Phosphatidate phosphatase (periplasmic, n-C12:0)
   H2O + 1,2-didodecanoyl-sn-glycerol 3-phosphate -> 1,2-Diacyl-sn-glycerol (didodecanoyl, n-C12:0) + Phosphate  (periplasm)

68. Phosphatidate phosphatase (periplasmic, n-C14:0)
   H2O + 1,2-ditetradecanoyl-sn-glycerol 3-phosphate -> 1,2-Diacyl-sn-glycerol (ditetradecanoyl, n-C14:0) + Phosphate  (periplasm)

69. Phosphatidate phosphatase (periplasmic, n-C14:1)
   H2O + 1,2-ditetradec-7-enoyl-sn-glycerol 3-phosphate -> 1,2-Diacyl-sn-glycerol (ditetradec-7-enoyl, n-C14:1) + Phosphate  (periplasm)

70. Phosphatidate phosphatase (periplasmic, n-C16:0), EC 3.1.3.4
   H2O + 1,2-dihexadecanoyl-sn-glycerol 3-phosphate -> 1,2-Diacyl-sn-glycerol (dihexadecanoyl, n-C16:0) + Phosphate  (periplasm)

71. Phosphatidate phosphatase (periplasmic, n-C16:1)
   H2O + 1,2-dihexadec-9-enoyl-sn-glycerol 3-phosphate -> 1,2-Diacyl-sn-glycerol (dihexadec-9-enoyl, n-C16:1) + Phosphate  (periplasm)

72. Phosphatidate phosphatase (periplasmic, n-C18:0)
   H2O + 1,2-dioctadecanoyl-sn-glycerol 3-phosphate -> 1,2-Diacyl-sn-glycerol (dioctadecanoyl, n-C18:0) + Phosphate  (periplasm)

73. Phosphatidate phosphatase (periplasmic, n-C18:1)
   H2O + 1,2-dioctadec-11-enoyl-sn-glycerol 3-phosphate -> 1,2-Diacyl-sn-glycerol (dioctadec-11-enoyl, n-C18:1) + Phosphate  (periplasm)

74. Phosphatidylglycerol phosphate phosphatase (periplasm, n-C14:0), EC 3.1.3.27
   H2O + Phosphatidylglycerophosphate (didodecanoyl, n-C12:0) -> Phosphatidylglycerol (didodecanoyl, n-C12:0) + Phosphate  (periplasm)

75. Phospholipase A1 (phosphatidylglycerol, n-C12:0) (periplasm)
   H2O + Phosphatidylglycerol (didodecanoyl, n-C12:0) -> 2-Acyl-sn-glycero-3-phosphoglycerol (n-C12:0) + Dodecanoate (n-C12:0) + H+  (periplasm)

76. Phosphatidylglycerol phosphate phosphatase (periplasm, n-C16:0), EC 3.1.3.27
   H2O + Phosphatidylglycerophosphate (dihexadecanoyl, n-C16:0) -> Phosphatidylglycerol (dihexadecanoyl, n-C16:0) + Phosphate  (periplasm)

77. Phospholipase A1 (phosphatidylglycerol, n-C16:0) (periplasm)
   H2O + Phosphatidylglycerol (dihexadecanoyl, n-C16:0) -> 2-Acyl-sn-glycero-3-phosphoglycerol (n-C16:0) + H+ + Hexadecanoate (n-C16:0)  (periplasm)

78. Phosphatidylglycerol phosphate phosphatase (periplasm, n-C18:0), EC 3.1.3.27
   H2O + Phosphatidylglycerophosphate (dioctadecanoyl, n-C18:0) -> Phosphatidylglycerol (dioctadecanoyl, n-C18:0) + Phosphate  (periplasm)

79. Phospholipase A1 (phosphatidylglycerol, n-C18:0) (periplasm)
   H2O + Phosphatidylglycerol (dioctadecanoyl, n-C18:0) -> 2-Acyl-sn-glycero-3-phosphoglycerol (n-C18:0) + H+ + Octadecanoate (n-C18:0)  (periplasm)

80. Phosphatidylglycerol phosphate phosphatase (periplasm, n-C18:1), EC 3.1.3.27
   H2O + Phosphatidylglycerophosphate (dioctadec-11-enoyl, n-C18:1) -> Phosphatidylglycerol (dioctadec-11-enoyl, n-C18:1) + Phosphate  (periplasm)

81. Phospholipase A1 (phosphatidylglycerol, n-C18:1) (periplasm)
   H2O + Phosphatidylglycerol (dioctadec-11-enoyl, n-C18:1) -> 2-Acyl-sn-glycero-3-phosphoglycerol (n-C18:1) + H+ + Octadecenoate (n-C18:1)  (periplasm)

82. Phospholipase A1 (phosphatidate, n-C14:0) (periplasm), EC 3.1.1.32
   H2O + 1,2-ditetradecanoyl-sn-glycerol 3-phosphate -> 2-tetradecanoyl-sn-glycerol 3-phosphate + Tetradecanoate (n-C14:0)  (periplasm)

83. Phospholipase A1 (phosphatidate, n-C16:1) (periplasm)
   H2O + 1,2-dihexadec-9-enoyl-sn-glycerol 3-phosphate -> 2-hexadec-9-enoyl-sn-glycerol 3-phosphate + Hexadecenoate (n-C16:1)  (periplasm)

84. Phospholipase A1 (phosphatidylethanolamine, n-C12:0) (periplasm)
   H2O + Phosphatidylethanolamine (didodecanoyl, n-C12:0) -> 2-Acyl-sn-glycero-3-phosphoethanolamine (n-C12:0) + Dodecanoate (n-C12:0) + H+  (periplasm)

85. Phospholipase A1 (phosphatidylethanolamine, n-C14:0) (periplasm)
   H2O + Phosphatidylethanolamine (ditetradecanoyl, n-C14:0) -> 2-Acyl-sn-glycero-3-phosphoethanolamine (n-C14:0) + H+ + Tetradecanoate (n-C14:0)  (periplasm)

86. Phospholipase A1 (phosphatidylethanolamine, n-C14:1) (periplasm)
   H2O + Phosphatidylethanolamine (ditetradec-7-enoyl, n-C14:1) -> 2-Acyl-sn-glycero-3-phosphoethanolamine (n-C14:1) + H+ + Tetradecenoate (n-C14:1)  (periplasm)

87. Phospholipase A1 (phosphatidylethanolamine, n-C16:0) (periplasm), EC 3.1.1.32
   H2O + Phosphatidylethanolamine (dihexadecanoyl, n-C16:0) -> 2-Acyl-sn-glycero-3-phosphoethanolamine (n-C16:0) + H+ + Hexadecanoate (n-C16:0)  (periplasm)

88. Phospholipase A1 (phosphatidylethanolamine, n-C18:0) (periplasm), EC 3.1.1.32
   H2O + Phosphatidylethanolamine (dioctadecanoyl, n-C18:0) -> 2-Acyl-sn-glycero-3-phosphoethanolamine (n-C18:0) + H+ + Octadecanoate (n-C18:0)  (periplasm)

89. Phospholipase A1 (phosphatidylethanolamine, n-C18:1) (periplasm)
   H2O + Phosphatidylethanolamine (dioctadec-11-enoyl, n-C18:1) -> 2-Acyl-sn-glycero-3-phosphoethanolamine (n-C18:1) + H+ + Octadecenoate (n-C18:1)  (periplasm)

90. Sulfite reductase
   5 H+ + 3 NADH + Sulfite -> 3 H2O + Hydrogen sulfide + 3 NAD+  (cytosol)

Genes: WP_013086525.1, WP_013086391.1, E6A57_RS02790, WP_013085875.1, WP_013086058.1, WP_005720508.1, WP_013085652.1, WP_013085932.1

Subsystem: Glycerophospholipid metabolism